AGORA2 Enterococcus faecalis ERV103: Starch and sucrose metabolism
Organism: Enterococcus faecalis ERV103
13 reactions and 19 genes.

reaction | equation | compartment | EC | gene rule | PMID
1,4-beta-D-Glucan glucohydrolase | cellobiose + H2O -> 2 D-glucose | cytosol | 3.2.1.21 | HMPREF1328_RS15810 or HMPREF1328_RS15835 or WP_010715114.1 or HMPREF1328_RS18430 or HMPREF1328_RS07135 | -
D Glucose 1 phosphate D glucose 1 phosphate 6 phosphotransferase | 2 D-Glucose 1-phosphate + H+ <-> Alpha-D-Glucose 1,6-bisphosphate + D-glucose | cytosol | - | WP_002383690.1 or WP_002383566.1 | -
beta-glucosidase (methyl-alpha-D-glucoside) | H2O + alpha-Methyl-D-glucoside <-> D-glucose + methanol | cytosol | 3.2.1.21 | HMPREF1328_RS07135 or HMPREF1328_RS18430 or WP_010715114.1 or HMPREF1328_RS15835 or HMPREF1328_RS15810 | -
beta-glucosidase | H2O + beta-Methylglucoside <-> D-glucose + methanol | cytosol | 3.2.1.21 | HMPREF1328_RS18430 or WP_010715114.1 or HMPREF1328_RS15835 or HMPREF1328_RS15810 or HMPREF1328_RS07135 | -
Maltose phosphorylase | Maltose + phosphate <-> beta D-Glucose 1-phosphate + D-glucose | cytosol | 2.4.1.8 | (HMPREF1328_RS18750 or WP_010715073.1) and unknown gene | -
alpha,alpha-Trehalose:orthophosphate beta-D-glucosyltransferase | phosphate + Trehalose <-> beta D-Glucose 1-phosphate + D-glucose | cytosol | 2.4.1.64 | unknown gene and (HMPREF1328_RS18750 or WP_010715073.1) | -
Sucrose:sucrose 1F-beta-D-fructosyltransferase | 2 Sucrose <-> 1F-beta-D-Fructosylsucrose + D-glucose | cytosol | - | HMPREF1328_RS11315 or WP_002356538.1 | -
beta-fructofuranosidase | H2O + Sucrose 6-phosphate -> D-Fructose + D-Glucose 6-phosphate | cytosol | 3.2.1.26 | - | -
trehalose 6-phosphate:phosphate b-D-glucosyltransferase | phosphate + alpha,alpha-Trehalose 6-phosphate <-> D-Glucose 1-phosphate + D-Glucose 6-phosphate | cytosol | 2.4.1.216 | HMPREF1328_RS10410 | -
3 phospho D glyceroyl phosphate alpha D glucose 1 phosphate 6 phosphotransferase | 3-Phospho-D-glyceroyl phosphate + D-Glucose 1-phosphate -> 3-Phospho-D-glycerate + Alpha-D-Glucose 1,6-bisphosphate | cytosol | - | HMPREF1328_RS18300 | -
Alpha-Glucosidase | H2O + Maltose -> 2 D-glucose | cytosol | 3.2.1.20 | HMPREF1328_RS16375 or HMPREF1328_RS06115 | -
maltose-6-phosphate hydrolase | H2O + Maltose 6-phosphate -> D-Glucose 6-phosphate + D-glucose | cytosol | 3.2.1.122 | - | -
maltose O-acetyltransferase | Acetyl-CoA + Maltose <-> Acetyl-maltose + CoA | cytosol | 2.3.1.79 | HMPREF1328_RS04235 or WP_002383873.1 or HMPREF1328_RS17545 or HMPREF1328_RS18020 | -

Genes: HMPREF1328_RS15810, HMPREF1328_RS15835, WP_010715114.1, HMPREF1328_RS18430, HMPREF1328_RS07135, HMPREF1328_RS18300, WP_002383690.1, WP_002383566.1, HMPREF1328_RS16375, HMPREF1328_RS06115, HMPREF1328_RS04235, WP_002383873.1, HMPREF1328_RS17545, HMPREF1328_RS18020, HMPREF1328_RS18750, WP_010715073.1, HMPREF1328_RS11315, WP_002356538.1, HMPREF1328_RS10410